Cardiolipin Biosynthesis CL(12:0/16:1(9Z)/16:1(11Z)/16:1(9Z)) (SMP0006606, PW007404)

Organism: Saccharomyces cerevisiae
Category: Metabolite Pathway / Metabolic

Summary:
The biosynthesis of cardiolipin (CL) begins in the endoplasmic reticulum. Glycerone phosphate interacts with an NADPH resulting in the release of NADP and glycerol 3-phosphate. Glycerol 3-phosphate reacts with glycerol-3-phosphate O-acyltransferase resulting in the release of 1-acyl-sn-glycerol 3-phosphate (lysophosphatidic acid or LysoPA). The resulting compound reacts with an acyl-CoA via lysophosphatidate acyltransferase, resulting in the release of a phosphatidic acid (PA or 1,2-diacyl-sn-glycerol 3-phosphate). Phosphatidic acid is transported to the mitochondrial outer membrane. Once in, it gets transported into the mitochondrial inner membrane. The phosphatidic acid reacts with cytidine triphosphate through a phosphatidate cytidyltransferase resulting in the release of a CDP-diacylglycerol (CDP-DG). The resulting compound reacts with a glycerol 3-phosphate through a CDP-diacylglycerol-glycerol-3-phosphate 3-phosphatidyltransferase resulting in the release of cytidine monophosphate and phosphatidylglycerophosphate (PGP). PGP reacts with phosphatidylglycerophosphatase GEP4 resulting in the release of phosphatidylglycerol (PG). PG reacts with a CDP-DG through a cardiolipin synthase resulting in the release of CL and cytidine monophosphate. Cardiolipin remodelling begins with the removal of an acyl chain to form 1-monolysocardiolipin (1-MLCL) via the lipase Cld1p. This is followed by the enzyme Taz1p transferring an acyl chain from a phospholipid (e.g. phosphatidylcholine) to reform cardiolipin.

Reactions and transport:
1. Hydrogen Ion + Glycerone phosphate + NADPH => NADP + Glycerol 3-phosphate
2. (2E)-Hexadecenoyl-CoA + Glycerol 3-phosphate => Coenzyme A + 1-palmitoylglycerol 3-phosphate; enzyme: Glycerol-3-phosphate O-acyltransferase (GPT2, SCT1)
3. Palmityl-CoA + 1-palmitoylglycerol 3-phosphate => Coenzyme A + PA(12:0/16:1(9Z)); enzyme: oleoyl-CoA: lysophosphatidate acyltransferase (LOA1, ALE1, TGL4, SLC1, TGL5)
4. Transport: PA(12:0/16:1(9Z)) [Endoplasmic Reticulum] => PA(12:0/16:1(9Z)) [Mitochondrial Outer Membrane]; transporter: ERMES COMPLEX (MMM1, MDM12, MDM10, MDM34)
5. Transport: PA(12:0/16:1(9Z)) [Mitochondrial Outer Membrane] => PA(12:0/16:1(9Z)) [Inner Membrane]; transporter: Ups1/Mdm35p heterodimer (UPS1, MDM35)
6. PA(12:0/16:1(9Z)) + Cytidine triphosphate + Hydrogen Ion => CDP-DG(12:0/16:1(9Z)) + Pyrophosphate; enzyme: Phosphatidate cytidylyltransferase (CDS1, TAM41); EC 2.7.7.41
7. CDP-DG(12:0/16:1(9Z)) + Glycerol 3-phosphate => Cytidine monophosphate + PGP(16:0/16:0) + Hydrogen Ion; enzyme: CDP-diacylglycerol--glycerol-3-phosphate 3-phosphatidyltransferase (PGS1); EC 2.7.8.5
8. Water + PGP(16:0/16:0) => PG(16:0/16:0) + Phosphate; enzyme: Phosphatidylglycerophosphatase GEP4, mitochondrial (GEP4); EC 3.1.3.27
9. CDP-DG(16:1(11Z)/16:1(9Z)) + PG(16:0/16:0) => Cytidine monophosphate + CL(12:0/16:1(9Z)/16:1(11Z)/16:1(9Z)) + Hydrogen Ion; enzyme: Cardiolipin synthase (CMP-forming) (CRD1); EC 2.7.8.41
10. CL(12:0/16:1(9Z)/16:1(11Z)/16:1(9Z)) => CL(12:0/16:1(9Z)/16:1(11Z)/16:1(9Z)) (the change is not specified)
11. CL(12:0/16:1(9Z)/16:1(11Z)/16:1(9Z)) => 1-MLCL(0:0/16:0/16:0/16:0); enzyme: lipase Cldp1 (CENPK1137D_3078)
12. 1-MLCL(0:0/16:0/16:0/16:0) => 2-MLCL(16:0/16:0/16:0/0:0)
13. 2-MLCL(16:0/16:0/16:0/0:0) => 2-MLCL(16:0/16:0/16:0/0:0) (the change is not specified)
14. 2-MLCL(16:0/16:0/16:0/0:0) => CL(12:0/16:1(9Z)/16:1(11Z)/16:1(9Z)); enzyme: transacylase Taz1p (CENPK1137D_1833)

Proteins:
Glycerol-3-phosphate O-acyltransferase 2 (GPT2, P36148); Glycerol-3-phosphate O-acyltransferase 1 (SCT1, P32784); acyl-CoA:lyso-phospholipid acyltransferase (ALE1, Q08548); Probable 1-acyl-sn-glycerol-3-phosphate acyltransferase (SLC1, P33333); Lipase 4 (TGL4, P36165); Lysophosphatidic acid:oleoyl-CoA acyltransferase 1 (LOA1, Q06508); Lipase 5 (TGL5, Q12043); CDP-diacylglycerol--glycerol-3-phosphate 3-phosphatidyltransferase (PGS1, P25578); Phosphatidate cytidylyltransferase, mitochondrial (TAM41, P53230); Phosphatidylglycerophosphatase GEP4, mitochondrial (GEP4, P38812); Protein UPS1, mitochondrial (UPS1, Q05776); Mitochondrial distribution and morphology protein 34 (MDM34, P53083); Phosphatidate cytidylyltransferase (CDS1, P38221); Mitochondrial distribution and morphology protein 35 (MDM35, O60200); Maintenance of mitochondrial morphology protein 1 (MMM1, P41800); Mitochondrial distribution and morphology protein 10 (MDM10, P18409); Mitochondrial distribution and morphology protein 12 (MDM12, Q92328); Cardiolipin synthase (CMP-forming) (CRD1, Q07560); lipase Cldp1 (CENPK1137D_3078, N1P9W4); transacylase Taz1p (CENPK1137D_1833, N1NWI7)

Metabolites:
(2E)-Hexadecenoyl-CoA; 1-MLCL(0:0/16:0/16:0/16:0); 1-palmitoylglycerol 3-phosphate; 2-MLCL(16:0/16:0/16:0/0:0); CDP-DG(12:0/16:1(9Z)); CDP-DG(16:1(11Z)/16:1(9Z)); CL(12:0/16:1(9Z)/16:1(11Z)/16:1(9Z)); Coenzyme A; Cytidine monophosphate; Cytidine triphosphate; Glycerol 3-phosphate; Glycerone phosphate; Hydrogen Ion; NADP; NADPH; PA(12:0/16:1(9Z)); PG(16:0/16:0); PGP(16:0/16:0); Palmityl-CoA; Phosphate; Pyrophosphate; Water

References:
PMID 8196651, PMID 7961476, PMID 15210723, PMID 7476212, PMID 8789261, PMID 9169874, PMID 11544256, PMID 8196765, PMID 24374639, PMID 7608137, PMID 1332308, PMID 8972579, PMID 8203164